# Fructose and mannose metabolism - Azospirillum sp. B510
KEGG pathway azl00051
Organism: Azospirillum sp. B510 (Prokaryotes > Bacteria > Alphaproteobacteria > Azospirillum)
Projected from a reference pathway through KEGG orthologs, so not all of it need apply to this organism.
Only part of this genome's gene assignments is listed here.
Class: Metabolism > Carbohydrate metabolism

[GDP-Man biosynthesis, Fru-6P => GDP-Man (module M01000, complete in this genome)]
Step 1: D-Fructose 6-phosphate <=> D-Mannose 6-phosphate. D-Mannose 6-phosphate <=> D-Fructose 6-phosphate (R00772, EC 5.3.1.8). Catalysed by mannose-1-phosphate guanylyltransferase / mannose-6-phosphate isomerase: manC (AZL_f01870).
Step 2: D-Mannose 6-phosphate <=> D-Mannose 1-phosphate (R01818, EC 5.4.2.8). Catalysed by phosphomannomutase: manB (AZL_d00330).
Step 3: D-Mannose 1-phosphate => GDP-mannose. GTP + D-Mannose 1-phosphate <=> Diphosphate + GDP-mannose (R00885, EC 2.7.7.13). Catalysed by mannose-1-phosphate guanylyltransferase / mannose-6-phosphate isomerase: manC.

[GDP-L-Fuc biosynthesis, GDP-Man => GDP-L-Fuc (module M01016, complete in this genome)]
Step 1: GDP-mannose => GDP-4-dehydro-6-deoxy-D-mannose. GDP-mannose <=> GDP-4-dehydro-6-deoxy-D-mannose + H2O (R00888, EC 4.2.1.47). Catalysed by GDPmannose 4,6-dehydratase: gmd (AZL_f01050), gmd (AZL_f01060).
Step 2: GDP-4-dehydro-6-deoxy-D-mannose => GDP-L-fucose. GDP-L-fucose + NADP+ <=> GDP-4-dehydro-6-deoxy-D-mannose + NADPH + H+ (R05692, EC 1.1.1.271). Catalysed by GDP-L-fucose synthase: fcl (AZL_d02510), fcl (AZL_f00440), fcl (AZL_f01640).

[Further reactions]
  D-Fructose => D-Fructose 6-phosphate. ATP + D-Fructose <=> ADP + D-Fructose 6-phosphate (R00760, EC 2.7.1.4). Catalysed by fructokinase: scrK (AZL_005430), scrK (AZL_b04780), scrK (AZL_e02790).
  D-Fructose 6-phosphate => D-Fructose 1,6-bisphosphate. ATP + D-Fructose 6-phosphate <=> ADP + D-Fructose 1,6-bisphosphate (R00756, EC 2.7.1.11). Catalysed by ATP-dependent phosphofructokinase / diphosphate-dependent phosphofructokinase: pfk (AZL_017430).
  D-Fructose 1,6-bisphosphate => D-Fructose 6-phosphate. D-Fructose 1,6-bisphosphate + H2O <=> D-Fructose 6-phosphate + Orthophosphate (R00762, EC 3.1.3.11). Catalysed by fructose-1,6-bisphosphatase II / sedoheptulose-1,7-bisphosphatase: glpX (AZL_010940).
  D-Fructose 6-phosphate <=> D-Fructose 1,6-bisphosphate. Diphosphate + D-Fructose 6-phosphate <=> Orthophosphate + D-Fructose 1,6-bisphosphate (R00764, EC 2.7.1.90). Catalysed by ATP-dependent phosphofructokinase / diphosphate-dependent phosphofructokinase: pfk.
  D-Fructose 1,6-bisphosphate <=> D-Glyceraldehyde 3-phosphate. D-Fructose 1,6-bisphosphate <=> Glycerone phosphate + D-Glyceraldehyde 3-phosphate (R01068, EC 4.1.2.13). Catalysed by fructose-bisphosphate aldolase, class I: fbaB (AZL_009650).
  D-Glyceraldehyde 3-phosphate <=> Glycerone phosphate (R01015, EC 5.3.1.1). Catalysed by triosephosphate isomerase (TIM): tpiA (AZL_013680).
  D-Fructose 1-phosphate <=> Glycerone phosphate + D-Glyceraldehyde (R02568, EC 4.1.2.13). Catalysed by fructose-bisphosphate aldolase, class I: fbaB.
  D-Fructose 1-phosphate => D-Fructose 1,6-bisphosphate. ATP + D-Fructose 1-phosphate <=> ADP + D-Fructose 1,6-bisphosphate (R13203, EC 2.7.1.56). Catalysed by 1-phosphofructokinase: fruK (AZL_c02620).
  D-Fructose => D-Fructose 1-phosphate. Protein N(pi)-phospho-L-histidine + D-Fructose <=> Protein histidine + D-Fructose 1-phosphate (R03232, EC 2.7.1.202). Catalysed by fructose PTS system EIIBC or EIIC component: AZL_c02610.
  D-Mannose => D-Mannose 6-phosphate. Protein N(pi)-phospho-L-histidine + D-Mannose <=> Protein histidine + D-Mannose 6-phosphate (R02630, EC 2.7.1.191). Catalysed by mannose PTS system EIIA component: AZL_000690.
  D-Sorbitol <=> D-Fructose. D-Sorbitol + NAD+ <=> D-Fructose + NADH + H+ (R00875, EC 1.1.1.-). Catalysed by galactitol 2-dehydrogenase / sorbitol dehydrogenase: gutB (AZL_b04800).
  alpha-D-Glucose <=> D-Fructose (R00878, EC 5.3.1.5). Catalysed by xylose isomerase: xylA (AZL_b00070).
  L-Fuculose 1-phosphate => (S)-Lactaldehyde + Glycerone phosphate. L-Fuculose 1-phosphate <=> Glycerone phosphate + (S)-Lactaldehyde (R02262, EC 4.1.2.17). Catalysed by L-fuculose-phosphate aldolase: fucA (AZL_007340).
  D-Allose 6-phosphate <=> D-Allulose 6-phosphate (R09030, EC 5.3.1.6). Catalysed by ribose 5-phosphate isomerase B: rpiB (AZL_010080).
  L-Fucose => L-Fucono-1,5-lactone. L-Fucose + NAD+ <=> L-Fucono-1,5-lactone + NADH + H+ (R08926, EC 1.1.1.122). Catalysed by D-threo-aldose 1-dehydrogenase: AZL_a06360, AZL_a10620.
  L-Fucono-1,5-lactone => L-Fuconate. L-Fucono-1,5-lactone + H2O <=> L-Fuconate (R10689, EC 3.1.1.120). Catalysed by L-fucono-1,5-lactonase: AZL_a06370.
  2-Dehydro-3-deoxy-L-fuconate => 2,4-Diketo-3-deoxy-L-fuconate. 2-Dehydro-3-deoxy-L-fuconate + NAD+ <=> 2,4-Diketo-3-deoxy-L-fuconate + NADH + H+ (R10690, EC 1.1.1.434). Catalysed by 2-dehydro-3-deoxy-L-fuconate 4-dehydrogenase: AZL_a06310.
  alpha-L-Fucopyranose <=> beta-L-Fucopyranose (R10764, EC 5.1.3.29). Catalysed by L-fucose mutarotase: fucU (AZL_a06390).
  Mannitol <=> D-Fructose. Mannitol + NAD+ <=> D-Fructose + NADH + H+ (R00868, EC 1.1.1.67). Catalysed by mannitol 2-dehydrogenase: mtlK (AZL_b04790).
  D-Mannitol 1-phosphate <=> Mannitol. D-Mannitol 1-phosphate + H2O <=> Mannitol + Orthophosphate (R02167, EC 3.1.3.22). Catalysed by mannitol-1-/sugar-/sorbitol-6-phosphatase: AZL_b05030.

[Modules complete in this genome]
  GDP-L-Fuc biosynthesis, GDP-Man => GDP-L-Fuc (M01016)
  GDP-Man biosynthesis, Fru-6P => GDP-Man (M01000)
